Meiosis - yeast in an organism or community that the file does not name
Subsystem of model_r7 (LabFisUFV/lista-GEM), a genome-scale metabolic model of an organism or community that the file does not name. It holds 5 reactions and 13 genes.
The model file names no subsystems; reactions are grouped by the subsystem or pathway that their identifiers have in BiGG, VMH, KEGG or MetaCyc, so a group may be only a fragment of its pathway.

- ATP => 3',5'-cyclic AMP + diphosphate in the cytoplasm. adenylate cyclase (EC 4.6.1.1), encoded by ODQ69213.1. Included by getModelFromHomology
- D-fructose [extracellular] + H+ [extracellular] => D-fructose [cytoplasm] + H+ [cytoplasm]. D-fructose transport, encoded by ODQ68945.1 or ODQ70335.1 or ODQ71194.1 or ODQ71403.1 or ODQ72827.1 or ODQ72833.1 or ODQ73932.1 or ODQ75362.1. Included by getModelFromHomology
- D-galactose [extracellular] + H+ [extracellular] => D-galactose [cytoplasm] + H+ [cytoplasm]. D-galactose transport, encoded by ODQ68945.1 or ODQ69152.1 or ODQ70335.1 or ODQ71194.1 or ODQ71403.1 or ODQ72827.1 or ODQ72833.1 or ODQ73932.1 or ODQ75362.1 or ODQ76074.1. Included by getModelFromHomology
- D-mannose [extracellular] + H+ [extracellular] => D-mannose [cytoplasm] + H+ [cytoplasm]. D-mannose transport, encoded by ODQ68945.1 or ODQ70335.1 or ODQ71194.1 or ODQ71403.1 or ODQ72827.1 or ODQ72833.1 or ODQ73932.1 or ODQ75362.1. Included by getModelFromHomology
- D-glucose [extracellular] => D-glucose [cytoplasm]. glucose transport, encoded by ODQ68945.1 or ODQ69152.1 or ODQ70335.1 or ODQ71194.1 or ODQ71403.1 or ODQ72827.1 or ODQ72833.1 or ODQ73401.1 or ODQ73932.1 or ODQ75362.1 or ODQ75394.1 or ODQ76074.1. Included by getModelFromHomology

Genes: ODQ69213.1, ODQ68945.1, ODQ70335.1, ODQ71194.1, ODQ71403.1, ODQ72827.1, ODQ72833.1, ODQ73932.1, ODQ75362.1, ODQ69152.1, ODQ76074.1, ODQ73401.1, ODQ75394.1